One subsystem of rsol (cdanielmachado/carveme), a genome-scale metabolic model of an organism or community that the file does not name: 14 reactions and 1 gene.
The model file names no subsystems; reactions are grouped by the subsystem or pathway that their identifiers have in BiGG, VMH, KEGG or MetaCyc, so a group may be only a fragment of its pathway.

reaction | equation | compartment | EC | gene rule | PMID
DPHAPC100 | CoA + C10:0-Medium-chain length Polyhydroxyalkanoate. → (R)-Hydroxydecanoyl-CoA + Medium-chain length Polyhydroxyalkanoate growing. | cytosol | - | - | -
PHAPC100 | (R)-Hydroxydecanoyl-CoA + Medium-chain length Polyhydroxyalkanoate growing. → CoA + C10:0-Medium-chain length Polyhydroxyalkanoate. | cytosol | - | WP_011001573.1 | -
PHAPC120 | (R)-3-Hydroxydodecanoyl-CoA + Medium-chain length Polyhydroxyalkanoate growing. → CoA + C12:0-Medium-chain length Polyhydroxyalkanoate. | cytosol | - | WP_011001573.1 | -
DPHAPC120 | CoA + C12:0-Medium-chain length Polyhydroxyalkanoate. → (R)-3-Hydroxydodecanoyl-CoA + Medium-chain length Polyhydroxyalkanoate growing. | cytosol | - | - | -
PHAPC121 | (R)-Hydroxydodecanoyl-5-en-CoA + Medium-chain length Polyhydroxyalkanoate growing. → CoA + C12:1-Medium-chain length Polyhydroxyalkanoate. | cytosol | - | WP_011001573.1 | -
DPHAPC121 | CoA + C12:1-Medium-chain length Polyhydroxyalkanoate. → (R)-Hydroxydodecanoyl-5-en-CoA + Medium-chain length Polyhydroxyalkanoate growing. | cytosol | - | - | -
PHAPC140 | (R)-3-hydroxytetradecanoyl-coa + Medium-chain length Polyhydroxyalkanoate growing. → CoA + C14:0-Medium-chain length Polyhydroxyalkanoate. | cytosol | - | WP_011001573.1 | -
DPHAPC140 | CoA + C14:0-Medium-chain length Polyhydroxyalkanoate. → (R)-3-hydroxytetradecanoyl-coa + Medium-chain length Polyhydroxyalkanoate growing. | cytosol | - | - | -
PHAPC141 | (R)-3-hydroxy-cis-myristol-7-eoyl-CoA + Medium-chain length Polyhydroxyalkanoate growing. → CoA + C14:1-Medium-chain length Polyhydroxyalkanoate. | cytosol | - | WP_011001573.1 | -
DPHAPC141 | CoA + C14:1-Medium-chain length Polyhydroxyalkanoate. → (R)-3-hydroxy-cis-myristol-7-eoyl-CoA + Medium-chain length Polyhydroxyalkanoate growing. | cytosol | - | - | -
PHAPC60 | (R)-Hydroxyhexanoyl-CoA + Medium-chain length Polyhydroxyalkanoate growing. → CoA + C6:0-Medium-chain length Polyhydroxyalkanoate | cytosol | - | WP_011001573.1 | -
DPHAPC60 | CoA + C6:0-Medium-chain length Polyhydroxyalkanoate → (R)-Hydroxyhexanoyl-CoA + Medium-chain length Polyhydroxyalkanoate growing. | cytosol | - | - | -
PHAPC80 | (R)-Hydroxyoctanoyl-CoA + Medium-chain length Polyhydroxyalkanoate growing. → CoA + C8:0-Medium-chain length Polyhydroxyalkanoate. | cytosol | - | WP_011001573.1 | -
DPHAPC80 | CoA + C8:0-Medium-chain length Polyhydroxyalkanoate. → (R)-Hydroxyoctanoyl-CoA + Medium-chain length Polyhydroxyalkanoate growing. | cytosol | - | - | -

Subsystem: PHAs Metabolism